sedoheptulose bisphosphate bypass in an organism or community that the file does not name
Subsystem of filtered-Reactions.tbl (DriesClose/Validation-PaRMMoSaHN), a genome-scale metabolic model of an organism or community that the file does not name. It holds 4 reactions and 2 genes.

reaction | equation | compartment | EC | gene rule | PMID
D-fructose-1,6-bisphosphate D-glyceraldehyde-3-phosphate-lyase (glycerone-phosphate-forming) | D-fructose-1,6-bisphosphate <-> Glycerone-phosphate + Glyceraldehyde3-phosphate | cytosol | 4.1.2.13, 4.1.2.7 | OCPOBL_10280 or OCPOBL_11125 | -
Sedoheptulose 1,7-bisphosphate D-glyceraldehyde-3-phosphate-lyase | Sedoheptulose 1,7-bisphosphate <-> Glycerone-phosphate + D-Erythrose4-phosphate | cytosol | 4.1.2.13, 4.1.2.7 | OCPOBL_10280 or OCPOBL_11125 | -
D-Fructose 1-phosphate D-glyceraldehyde-3-phosphate-lyase | D-fructose-1-phosphate <-> Glycerone-phosphate + D-Glyceraldehyde | cytosol | 4.1.2.13, 4.1.2.7 | OCPOBL_10280 or OCPOBL_11125 | -
beta-D-fructose-1,6-bisphosphate D-glyceraldehyde-3-phosphate-lyase (glycerone-phosphate-forming) | 1,6-di-O-phosphonato-beta-D-fructofuranose <-> Glycerone-phosphate + Glyceraldehyde3-phosphate | cytosol | 4.1.2.13, 4.1.2.7 | OCPOBL_10280 or OCPOBL_11125 | -